Ascorbate and aldarate metabolism in Chloracidobacterium thermophilum (strain B)
Subsystem of Path2Models BMID000000141845, a genome-scale metabolic model of Chloracidobacterium thermophilum (strain B). It holds 4 reactions and 5 genes.
The model assigns no subsystems; reactions are grouped by the KEGG pathway of their KEGG reaction, so a group may be only a fragment of its pathway. Arrows are two-way because the pipeline did not curate directions.

1. 2,5-dioxopentanoate:NADP+ 5-oxidoreductase (MNXR5727_i), EC 1.2.1.-, 1.2.1.26, 1.2.1.3
   H2O + NADP(+) + 2,5-dioxopentanoate <-> 2 H(+) + 2-oxoglutarate + NADPH  (intracellular)
   Genes: Cabther_A1260

2. L-Gulono-1,4-lactone lactonohydrolase (MNXR5652_i), EC 3.1.1.17, 3.1.1.25
   H2O + L-gulono-1,4-lactone <-> H(+) + L-gulonate  (intracellular)
   Genes: MetaCyc_GHDQ_2394_MONOMER or MetaCyc_GHDQ_533_MONOMER or MetaCyc_GHDQ_1991_MONOMER

3. UDP-glucose:NAD+ 6-oxidoreductase (MNXR24865_i), EC 1.1.1.22
   H2O + UDP-D-glucose(2-) + 2 NAD(+) <-> 3 H(+) + 2 NADH(2-) + UDP-alpha-D-glucuronate(3-)  (intracellular)
   Genes: Cabther_A1742

4. D-Glucuronolactone:NAD+ oxidoreductase (MNXR31570_i), EC 1.2.1.3
   3 H(+) + NADH(2-) + D-glucarate <-> D-glucurono-6,3-lactone + 2 H2O + NAD(+)  (intracellular)
   Genes: Cabther_A1260

Genes: Cabther_A1742, Cabther_A1260, MetaCyc_GHDQ_2394_MONOMER, MetaCyc_GHDQ_533_MONOMER, MetaCyc_GHDQ_1991_MONOMER